Pyruvate metabolism in Streptococcus salivarius JIM8777
Subsystem of AGORA 1.03 Streptococcus salivarius JIM8777, a genome-scale metabolic model of Streptococcus salivarius JIM8777. It holds 14 reactions and 18 genes.

reaction | equation | compartment | EC | gene rule | PMID
ACKr: acetate kinase | acetate + ATP <=> Acetyl phosphate + ADP | cytosol | 2.7.2.1, 2.7.2.15 | g.26457.CDS.1832 | -
PTAr: phosphotransacetylase | Acetyl-CoA + phosphate <=> Acetyl phosphate + CoA | cytosol | 2.3.1.8 | g.26457.CDS.1614 | -
ALCD19: alcohol dehydrogenase (glycerol) | D-Glyceraldehyde + H+ + NADH <=> Glycerol + NAD+ | cytosol | 1.1.1.21, 1.1.1.72 | g.26457.CDS.1535 or g.26457.CDS.1347 or g.26457.CDS.1045 | -
LACLi: S lactate acetaldehyde lyase formate forming, irreversible | (S)-lactate => acetaldehyde + Formate | cytosol | - | g.26457.CDS.1160 | -
ACALD: acetaldehyde dehydrogenase (acetylating) | acetaldehyde + CoA + NAD+ <=> Acetyl-CoA + H+ + NADH | cytosol | 1.2.1.10 | g.26457.CDS.1535 | -
ACCOACL: Acetyl-CoA:carbon-dioxide ligase (ADP-forming) | Acetyl-CoA + Carboxybiotin-carboxyl-carrier protein => Holocarboxylase (biotin covalent bound to Lys residue of apoC) + Malonyl-CoA | cytosol | - | g.26457.CDS.902 and g.26457.CDS.859 | -
L_LACD2: L-Lactate dehydrogenase (ubiquinone) | (S)-lactate + Ubiquinone-8 => pyruvate + Ubiquinol-8 | cytosol | 1.1.2.3 | g.26457.CDS.108 or g.26457.CDS.1563 | -
L_LACDr: L-Lactate dehydrogenase, reversible | 2 Ferricytochrome c + (S)-lactate <=> 2 Ferrocytochrome C + 2 H+ + pyruvate | cytosol | - | g.26457.CDS.108 or g.26457.CDS.1563 | -
PFL: pyruvate formate lyase | CoA + pyruvate => Acetyl-CoA + Formate | cytosol | 2.3.1.54 | g.26457.CDS.1550 or g.26457.CDS.1442 | -
L_LACD3: L-Lactate dehydrogenase (menaquinone) | (S)-lactate + Menaquinone 8 => Menaquinol 8 + pyruvate | cytosol | 1.1.2.3 | g.26457.CDS.1563 or g.26457.CDS.108 | -
PPCr: phosphoenolpyruvate carboxylase, reversible | H+ + Oxaloacetate + phosphate <=> CO2 + H2O + Phosphoenolpyruvate | cytosol | - | g.26457.CDS.395 | -
DHAPT: Dihydroxyacetone phosphotransferase | glycerone + Phosphoenolpyruvate => Dihydroxyacetone phosphate + pyruvate | cytosol | 2.7.1.121 | g.26457.CDS.1578 or g.26457.CDS.1578 or g.26457.CDS.1749 or g.26457.CDS.1413 | -
GLYOX: Hydroxyacylglutathione Hydrolase | H2O + (R)-S-lactoylglutathionate(1-) => Reduced glutathione + H+ + (R)-lactate | cytosol | 3.1.2.6 | g.26457.CDS.1929 | -
LGTHL: Lactoylglutathione Lyase | Reduced glutathione + methylglyoxal => (R)-S-lactoylglutathionate(1-) | cytosol | 4.4.1.5 | g.26457.CDS.1601 | -